Pantothenate and CoA biosynthesis in an organism or community that the file does not name
Subsystem of 1496.1556.PATRIC.KEGGprot.bhi (csbl/cdifficile_diet_interactions), a genome-scale metabolic model of an organism or community that the file does not name. It holds 13 reactions and 13 genes.
The model file names no subsystems; reactions are grouped by the subsystem or pathway that their identifiers have in BiGG, VMH, KEGG or MetaCyc, so a group may be only a fragment of its pathway.
The model names genes by KEGG entries, such as cdc:CD196_3256. These are probably homologs, not this organism's own genes.

1. CoA:apo-[acyl-carrier-protein] pantetheinephosphotransferase (rxn06023_c), EC 2.7.8.-, 2.7.8.7
   apo-ACP + CoA ⇌ Adenosine 3-5-bisphosphate + ACP  (cytosol)
   Genes: cdc:CD196_3256 or ahg:AHOG_18560

2. ATP:pantothenate 4'-phosphotransferase (rxn02128_c), EC 2.7.1.33, 2.7.1.34
   Pantetheine + ATP ⇌ Phosphopantetheine + ADP + H+  (cytosol)
   Genes: cdc:CD196_3346

3. Pantetheine-Phosphate Adenylyltransferase (rxn32643_c), EC 2.7.7.3
   ATP + Phosphopantetheine → PPi + Dephospho-CoA  (cytosol)
   Genes: cdf:CD630_25580

4. Dephospho-Coa Kinase (rxn33067_c), EC 2.7.1.24
   Dephospho-CoA + ATP → ADP + CoA + H+  (cytosol)
   Genes: cdf:CD630_11290 or svi:Svir_25920

5. ATP:pantothenate 4'-phosphotransferase (rxn12510_c), EC 2.7.1.33
   PAN + ATP ⇌ ADP + H+ + 4-phosphopantothenate  (cytosol)
   Genes: cdc:CD196_3346

6. (R)-4'-Phosphopantothenate:L-Cysteine Ligase (rxn09177_c), EC 6.3.2.5
   4-phosphopantothenate + CTP + L-Cysteine → CMP + PPi + 2 H+ + (R)-4'-Phosphopantothenoyl-L-cysteine  (cytosol)
   Genes: gac:GACE_1883 or cdf:CD630_25870

7. N-[(R)-4'-Phosphopantothenoyl]-L-cysteine carboxy-lyase (rxn02341_c), EC 4.1.1.36
   (R)-4'-Phosphopantothenoyl-L-cysteine + H+ → Phosphopantetheine + CO2  (cytosol)
   Genes: gac:GACE_1883 or cdf:CD630_25870

8. ATP:pantothenate 4'-phosphotransferase (rxn03047_c), EC 2.7.1.33
   N-Pantothenoylcysteine + ATP ⇌ ADP + H+ + (R)-4'-Phosphopantothenoyl-L-cysteine  (cytosol)
   Genes: cdc:CD196_3346

9. (R)-Pantoate:NADP+ 2-oxidoreductase (rxn37906_c), EC 1.1.1.169
   NADP + Pantoate ⇌ NADPH + H+ + 2-Dehydropantoate  (cytosol)
   Genes: cdf:CD630_01880

10. 3-CH3-2-OXOBUTANOATE-OH-CH3-XFER-RXN (rxn30578_c), EC 2.1.2.11
   H2O + 3-Methyl-2-oxobutanoate + 5-10-Methylenetetrahydrofolate ⇌ 2-Dehydropantoate + Tetrahydrofolate  (cytosol)
   Genes: cdf:CD630_15130

11. Acetolactate Synthase (rxn33164_c), EC 2.2.1.6
   2 Pyruvate + H+ → CO2 + ALCTT  (cytosol)
   Genes: cdf:CD630_15660

12. 2,3-Dihydroxy-3-Methylbutanoate:Nadp+ Oxidoreductase (Isomerizing) (rxn33637_c), EC 1.1.1.86
   ALCTT + NADPH + H+ ⇌ NADP + 2,3-Dihydroxy-isovalerate  (cytosol)
   Genes: cdc:CD196_1436

13. 2,3-Dihydroxy-3-methylbutanoate hydro-lyase (rxn32553_c), EC 4.2.1.9
   2,3-Dihydroxy-isovalerate → H2O + 3-Methyl-2-oxobutanoate  (cytosol)
   Genes: cdf:CD630_20140